2-Oxocarboxylic acid metabolism - Thermodesulfovibrio autotrophicus
KEGG pathway taut01210
Organism: Thermodesulfovibrio autotrophicus (Prokaryotes > Bacteria > Nitrospirota > Thermodesulfovibrio)
The steps and any description are KEGG's general ones. This genome's genes are matched to them by orthology.
Class: Pathway map

## Valine/isoleucine biosynthesis, pyruvate => valine / 2-oxobutanoate => isoleucine (module M00019, complete in this genome)
1) Pyruvate => (S)-2-Acetolactate. (S)-2-Acetolactate + CO2 <=> 2 Pyruvate (R00226, EC 2.2.1.6). Catalysed by acetolactate synthase I/II/III large subunit: ilvB (V4D30_00590); acetolactate synthase I/III small subunit: ilvN (V4D30_00585).
2) (S)-2-Acetolactate <=> 3-Hydroxy-3-methyl-2-oxobutanoic acid (R05071, EC 1.1.1.86). Catalysed by ketol-acid reductoisomerase: ilvC (V4D30_01875).
3) 3-Hydroxy-3-methyl-2-oxobutanoic acid => (R)-2,3-Dihydroxy-3-methylbutanoate. (R)-2,3-Dihydroxy-3-methylbutanoate + NADP+ <=> 3-Hydroxy-3-methyl-2-oxobutanoic acid + NADPH + H+ (R04440, EC 1.1.1.86). Catalysed by ketol-acid reductoisomerase: ilvC.
  Alternative to steps 2-3: (S)-2-Acetolactate => (R)-2,3-Dihydroxy-3-methylbutanoate. (R)-2,3-Dihydroxy-3-methylbutanoate + NADP+ <=> (S)-2-Acetolactate + NADPH + H+ (R04439, EC 1.1.1.86). Catalysed by ketol-acid reductoisomerase: ilvC.
4) (R)-2,3-Dihydroxy-3-methylbutanoate => 3-Methyl-2-oxobutanoic acid. (R)-2,3-Dihydroxy-3-methylbutanoate <=> 3-Methyl-2-oxobutanoic acid + H2O (R04441, EC 4.2.1.9). Catalysed by dihydroxy-acid dehydratase: ilvD (V4D30_03935).
5) 3-Methyl-2-oxobutanoic acid <=> L-Valine. L-Valine + 2-Oxoglutarate <=> 3-Methyl-2-oxobutanoic acid + L-Glutamate (R01214, EC 2.6.1.42). Catalysed by branched-chain amino acid aminotransferase: V4D30_02705.
6) New starting compound: 2-Oxobutanoate => (S)-2-Aceto-2-hydroxybutanoate. Pyruvate + 2-Oxobutanoate <=> (S)-2-Aceto-2-hydroxybutanoate + CO2 (R08648, EC 2.2.1.6). Catalysed by acetolactate synthase I/II/III large subunit: ilvB; acetolactate synthase I/III small subunit: ilvN.
7) (S)-2-Aceto-2-hydroxybutanoate <=> (R)-3-Hydroxy-3-methyl-2-oxopentanoate (R05069, EC 1.1.1.86). Catalysed by ketol-acid reductoisomerase: ilvC.
8) (R)-3-Hydroxy-3-methyl-2-oxopentanoate => (R)-2,3-Dihydroxy-3-methylpentanoate. (R)-2,3-Dihydroxy-3-methylpentanoate + NADP+ <=> (R)-3-Hydroxy-3-methyl-2-oxopentanoate + NADPH + H+ (R05068, EC 1.1.1.86). Catalysed by ketol-acid reductoisomerase: ilvC.
9) (R)-2,3-Dihydroxy-3-methylpentanoate => (S)-3-Methyl-2-oxopentanoic acid. (R)-2,3-Dihydroxy-3-methylpentanoate <=> (S)-3-Methyl-2-oxopentanoic acid + H2O (R05070, EC 4.2.1.9). Catalysed by dihydroxy-acid dehydratase: ilvD.
10) (S)-3-Methyl-2-oxopentanoic acid <=> L-Isoleucine. L-Isoleucine + 2-Oxoglutarate <=> (S)-3-Methyl-2-oxopentanoic acid + L-Glutamate (R02199, EC 2.6.1.42). Catalysed by branched-chain amino acid aminotransferase: V4D30_02705.

## Ornithine biosynthesis, glutamate => ornithine (module M00028, complete in this genome)
1) L-Glutamate => N-Acetyl-L-glutamate. Acetyl-CoA + L-Glutamate <=> CoA + N-Acetyl-L-glutamate (R00259, EC 2.3.1.1). Catalysed by amino-acid N-acetyltransferase: V4D30_03040; glutamate N-acetyltransferase / amino-acid N-acetyltransferase: argJ (V4D30_08915).
2) N-Acetyl-L-glutamate => N-Acetyl-L-glutamate 5-phosphate. ATP + N-Acetyl-L-glutamate <=> ADP + N-Acetyl-L-glutamate 5-phosphate (R02649, EC 2.7.2.8). Catalysed by acetylglutamate kinase: argB (V4D30_00650).
3) N-Acetyl-L-glutamate 5-phosphate => N-Acetyl-L-glutamate 5-semialdehyde. N-Acetyl-L-glutamate 5-semialdehyde + Orthophosphate + NADP+ <=> N-Acetyl-L-glutamate 5-phosphate + NADPH + H+ (R03443, EC 1.2.1.38). Catalysed by N-acetyl-gamma-glutamyl-phosphate reductase: argC (V4D30_09525).
4) N-Acetyl-L-glutamate 5-semialdehyde => N-Acetylornithine. N-Acetylornithine + 2-Oxoglutarate <=> N-Acetyl-L-glutamate 5-semialdehyde + L-Glutamate (R02283, EC 2.6.1.11). Catalysed by acetylornithine/N-succinyldiaminopimelate aminotransferase: V4D30_00215.
5) N-Acetylornithine => L-Ornithine. N-Acetylornithine + L-Glutamate <=> L-Ornithine + N-Acetyl-L-glutamate (R02282, EC 2.3.1.35). Catalysed by glutamate N-acetyltransferase / amino-acid N-acetyltransferase: argJ.

## Leucine biosynthesis, 2-oxoisovalerate => 2-oxoisocaproate (module M00432, complete in this genome)
1) 3-Methyl-2-oxobutanoic acid + Acetyl-CoA => alpha-Isopropylmalate. alpha-Isopropylmalate + CoA <=> Acetyl-CoA + 3-Methyl-2-oxobutanoic acid + H2O (R01213, EC 2.3.3.13). Catalysed by 2-isopropylmalate synthase: V4D30_01890, cimA (V4D30_03435).
2) alpha-Isopropylmalate => (2R,3S)-3-Isopropylmalate. alpha-Isopropylmalate <=> 2-Isopropylmaleate + H2O (R03968, EC 4.2.1.33). Catalysed by 3-isopropylmalate/(R)-2-methylmalate dehydratase large subunit: leuC (V4D30_03960); 3-isopropylmalate/(R)-2-methylmalate dehydratase small subunit: leuD (V4D30_08300). Then: (2R,3S)-3-Isopropylmalate <=> 2-Isopropylmaleate + H2O (R04001, EC 4.2.1.33). Catalysed by 3-isopropylmalate/(R)-2-methylmalate dehydratase large subunit: leuC; 3-isopropylmalate/(R)-2-methylmalate dehydratase small subunit: leuD.
3) (2R,3S)-3-Isopropylmalate => 4-Methyl-2-oxopentanoate. (2R,3S)-3-Isopropylmalate + NAD+ <=> (2S)-2-Isopropyl-3-oxosuccinate + NADH + H+ (R04426, EC 1.1.1.85). Catalysed by 3-isopropylmalate dehydrogenase: V4D30_08305. Then: 4-Methyl-2-oxopentanoate + CO2 <=> (2S)-2-Isopropyl-3-oxosuccinate (R01652). Non-enzymatic.

## Citrate cycle, first carbon oxidation, oxaloacetate => 2-oxoglutarate (module M00010, complete in this genome)
1) Oxaloacetate + Acetyl-CoA => Citrate. Citrate + CoA <=> Acetyl-CoA + H2O + Oxaloacetate (R00351, EC 2.3.3.3). Catalysed by citrate (Re)-synthase: V4D30_00580.
2) Citrate => Isocitrate. Reaction R01325 then R01900 or R01324. No gene is listed for this step.
3) Isocitrate => 2-Oxoglutarate. Isocitrate + NAD+ <=> 2-Oxoglutarate + CO2 + NADH + H+ (R00709, EC 1.1.1.41). Catalysed by isocitrate dehydrogenase (NAD+): V4D30_00575.

## Isoleucine biosynthesis, pyruvate => 2-oxobutanoate (module M00535, partly present)
1) Pyruvate => (R)-2-Methylmalate. Reaction R07399. No gene is listed for this step.
2) (R)-2-Methylmalate => 2-Methylmaleate. (R)-2-Methylmalate <=> 2-Methylmaleate + H2O (R03896, EC 4.2.1.35). Catalysed by 3-isopropylmalate/(R)-2-methylmalate dehydratase large subunit: leuC; 3-isopropylmalate/(R)-2-methylmalate dehydratase small subunit: leuD.
3) 2-Methylmaleate => D-erythro-3-Methylmalate. 2-Methylmaleate + H2O <=> D-erythro-3-Methylmalate (R03898, EC 4.2.1.35). Catalysed by 3-isopropylmalate/(R)-2-methylmalate dehydratase large subunit: leuC; 3-isopropylmalate/(R)-2-methylmalate dehydratase small subunit: leuD.
4) D-erythro-3-Methylmalate => 2-Oxobutanoate. 2-Oxobutanoate + CO2 + NADH + H+ <=> D-erythro-3-Methylmalate + NAD+ (R00994, EC 1.1.1.85). Catalysed by 3-isopropylmalate dehydrogenase: V4D30_08305.

## Further reactions
  L-Aspartate => 4-Phospho-L-aspartate. ATP + L-Aspartate <=> ADP + 4-Phospho-L-aspartate (R00480, EC 2.7.2.4). Catalysed by aspartate kinase: V4D30_08910.
  4-Phospho-L-aspartate => L-Aspartate 4-semialdehyde. L-Aspartate 4-semialdehyde + Orthophosphate + NADP+ <=> 4-Phospho-L-aspartate + NADPH + H+ (R02291, EC 1.2.1.11). Catalysed by aspartate-semialdehyde dehydrogenase: V4D30_08310.
  Links 2-Oxoglutarate + L-Phenylalanine and L-Glutamate + Phenylpyruvate. L-Phenylalanine + 2-Oxoglutarate <=> Phenylpyruvate + L-Glutamate (R00694, EC 2.6.1.1). Catalysed by aspartate aminotransferase: V4D30_08855.
  Links 2-Oxoglutarate + L-Tyrosine and L-Glutamate + 3-(4-Hydroxyphenyl)pyruvate. L-Tyrosine + 2-Oxoglutarate <=> 3-(4-Hydroxyphenyl)pyruvate + L-Glutamate (R00734, EC 2.6.1.1). Catalysed by aspartate aminotransferase: V4D30_08855.
  2-Oxoglutarate => Succinyl-CoA. 2 Reduced ferredoxin + Succinyl-CoA + CO2 + 2 H+ <=> 2 Oxidized ferredoxin + 2-Oxoglutarate + CoA (R01197, EC 1.2.7.11, 1.2.7.3). Catalysed by 2-oxoglutarate/2-oxoacid ferredoxin oxidoreductase subunit alpha: V4D30_02340, V4D30_05420; 2-oxoglutarate/2-oxoacid ferredoxin oxidoreductase subunit beta: V4D30_02335, V4D30_03030; 2-oxoglutarate ferredoxin oxidoreductase subunit delta: V4D30_02230; 2-oxoglutarate ferredoxin oxidoreductase subunit gamma: V4D30_03035.
  2-Oxoglutarate => Succinyl-CoA. 2-Oxoglutarate + CoA + NAD+ <=> Succinyl-CoA + CO2 + NADH + H+ (R08549, EC 1.2.1.105). Catalysed by dihydrolipoyl dehydrogenase: lpdA (V4D30_03295).
  2-Oxoadipate => Glutaryl-CoA. 2-Oxoadipate + CoA + NAD+ <=> Glutaryl-CoA + CO2 + NADH + H+ (R01933, EC 1.2.1.-). Catalysed by dihydrolipoyl dehydrogenase: lpdA.
  Pyruvate => Acetyl-CoA. Pyruvate + CoA + NAD+ <=> Acetyl-CoA + CO2 + NADH + H+ (R00209, EC 1.2.1.104). Catalysed by dihydrolipoyl dehydrogenase: lpdA.
  Pyruvate => Acetyl-CoA. 2 Reduced ferredoxin + Acetyl-CoA + CO2 + 2 H+ <=> 2 Oxidized ferredoxin + Pyruvate + CoA (R01196, EC 1.2.7.1, 1.2.7.11). Catalysed by pyruvate ferredoxin oxidoreductase alpha subunit: porA (V4D30_04205); pyruvate ferredoxin oxidoreductase beta subunit: V4D30_04200; pyruvate ferredoxin oxidoreductase delta subunit: V4D30_04210; pyruvate ferredoxin oxidoreductase gamma subunit: V4D30_04215; 2-oxoglutarate/2-oxoacid ferredoxin oxidoreductase subunit alpha: V4D30_02340, V4D30_05420; 2-oxoglutarate/2-oxoacid ferredoxin oxidoreductase subunit beta: V4D30_02335, V4D30_03030.
  3-Methyl-2-oxobutanoic acid => 2-Methylpropanoyl-CoA. 3-Methyl-2-oxobutanoic acid + CoA + NAD+ <=> 2-Methylpropanoyl-CoA + CO2 + NADH + H+ (R01210, EC 1.2.1.25). Catalysed by dihydrolipoyl dehydrogenase: lpdA.
  2-Oxobutanoate => Propanoyl-CoA. 2 Oxidized ferredoxin + 2-Oxobutanoate + CoA <=> 2 Reduced ferredoxin + Propanoyl-CoA + CO2 + 2 H+ (R01199, EC 1.2.7.1). Catalysed by pyruvate ferredoxin oxidoreductase alpha subunit: porA; pyruvate ferredoxin oxidoreductase beta subunit: V4D30_04200; pyruvate ferredoxin oxidoreductase delta subunit: V4D30_04210; pyruvate ferredoxin oxidoreductase gamma subunit: V4D30_04215.
  2-Oxobutanoate <=> (S)-2-Aminobutanoate. (S)-2-Aminobutanoate + 2-Oxoglutarate <=> 2-Oxobutanoate + L-Glutamate (R10991, EC 2.6.1.42). Catalysed by branched-chain amino acid aminotransferase: V4D30_02705.
  (S)-3-Methyl-2-oxopentanoic acid => (S)-2-Methylbutanoyl-CoA. (S)-3-Methyl-2-oxopentanoic acid + CoA + NAD+ <=> (S)-2-Methylbutanoyl-CoA + CO2 + NADH + H+ (R03171, EC 1.2.1.25). Catalysed by dihydrolipoyl dehydrogenase: lpdA.
  Oxaloacetate <=> L-Aspartate. L-Aspartate + 2-Oxoglutarate <=> Oxaloacetate + L-Glutamate (R00355, EC 2.6.1.1). Catalysed by aspartate aminotransferase: V4D30_08855.
  alpha-Isopropylmalate => (2R,3S)-3-Isopropylmalate. (2R,3S)-3-Isopropylmalate <=> alpha-Isopropylmalate (R10170, EC 4.2.1.33). Catalysed by 3-isopropylmalate/(R)-2-methylmalate dehydratase large subunit: leuC; 3-isopropylmalate/(R)-2-methylmalate dehydratase small subunit: leuD.
  (2R,3S)-3-Isopropylmalate => 4-Methyl-2-oxopentanoate. (2R,3S)-3-Isopropylmalate + NAD+ <=> 4-Methyl-2-oxopentanoate + CO2 + NADH + H+ (R10052, EC 1.1.1.85). Catalysed by 3-isopropylmalate dehydrogenase: V4D30_08305.
  4-Methyl-2-oxopentanoate <=> L-Leucine. L-Leucine + 2-Oxoglutarate <=> 4-Methyl-2-oxopentanoate + L-Glutamate (R01090, EC 2.6.1.42). Catalysed by branched-chain amino acid aminotransferase: V4D30_02705.
  4-Methyl-2-oxopentanoate => 3-Methylbutanoyl-CoA. 4-Methyl-2-oxopentanoate + CoA + NAD+ <=> 3-Methylbutanoyl-CoA + CO2 + NADH + H+ (R01651, EC 1.2.1.25). Catalysed by dihydrolipoyl dehydrogenase: lpdA.
  2-(2'-Methylthio)ethylmalic acid <=> 3-(2'-Methylthio)ethylmalic acid (R08620, EC 4.2.1.170). Catalysed by 3-isopropylmalate/(R)-2-methylmalate dehydratase large subunit: leuC.
  Links 2-Oxo-5-methylthiopentanoic acid and Homomethionine. 2-Oxo-5-methylthiopentanoic acid + L-Amino acid <=> Homomethionine + 2-Oxo acid (R08622, EC 2.6.1.-). Catalysed by branched-chain amino acid aminotransferase: V4D30_02705.
  2-(3'-Methylthio)propylmalic acid <=> 3-(3'-Methylthio)propylmalic acid (R08624, EC 4.2.1.170). Catalysed by 3-isopropylmalate/(R)-2-methylmalate dehydratase large subunit: leuC.
  Links 2-Oxo-6-methylthiohexanoic acid and Dihomomethionine. 2-Oxo-6-methylthiohexanoic acid + L-Amino acid <=> Dihomomethionine + 2-Oxo acid (R08626, EC 2.6.1.-). Catalysed by branched-chain amino acid aminotransferase: V4D30_02705.
  2-(4'-Methylthio)butylmalic acid <=> 3-(4'-Methylthio)butylmalic acid (R08628, EC 4.2.1.170). Catalysed by 3-isopropylmalate/(R)-2-methylmalate dehydratase large subunit: leuC.
  2-(5'-Methylthio)pentylmalic acid <=> 3-(5'-Methylthio)pentylmalic acid (R08634, EC 4.2.1.170). Catalysed by 3-isopropylmalate/(R)-2-methylmalate dehydratase large subunit: leuC.
  2-(6'-Methylthio)hexylmalic acid <=> 3-(6'-Methylthio)hexylmalic acid (R08641, EC 4.2.1.170). Catalysed by 3-isopropylmalate/(R)-2-methylmalate dehydratase large subunit: leuC.
  2-(7'-Methylthio)heptylmalic acid <=> 3-(7'-Methylthio)heptylmalic acid (R08645, EC 4.2.1.170). Catalysed by 3-isopropylmalate/(R)-2-methylmalate dehydratase large subunit: leuC.

## Modules complete in this genome
  Valine/isoleucine biosynthesis, pyruvate => valine / 2-oxobutanoate => isoleucine (M00019)
  Ornithine biosynthesis, glutamate => ornithine (M00028)
  Citrate cycle, first carbon oxidation, oxaloacetate => 2-oxoglutarate (M00010)
  Leucine biosynthesis, 2-oxoisovalerate => 2-oxoisocaproate (M00432)
  Pyruvate oxidation, pyruvate => acetyl-CoA (M00307)
